# Polyketide sugar unit biosynthesis - Mycobacterium tuberculosis variant bovis BCG Korea 1168P
KEGG pathway mbk00523
Organism: Mycobacterium tuberculosis variant bovis BCG Korea 1168P (Prokaryotes > Bacteria > Actinomycetota > Mycobacterium)
Derived from the reference map by orthology, which does not show that the pathway is active here.
Class: Metabolism > Metabolism of terpenoids and polyketides

## dTDP-L-Rha biosynthesis, Glc-1P => dTDP-L-Rha (module M00793, complete in this genome)
1) D-Glucose 1-phosphate => dTDP-glucose. dTTP + D-Glucose 1-phosphate <=> Diphosphate + dTDP-glucose (R02328, EC 2.7.7.24). Catalysed by glucose-1-phosphate thymidylyltransferase: K60_003540.
2) dTDP-glucose => dTDP-4-oxo-6-deoxy-D-glucose. dTDP-glucose <=> dTDP-4-oxo-6-deoxy-D-glucose + H2O (R06513, EC 4.2.1.46). Catalysed by dTDP-glucose 4,6-dehydratase: K60_039260, K60_036000.
3) dTDP-4-oxo-6-deoxy-D-glucose <=> dTDP-4-dehydro-beta-L-rhamnose (R06514, EC 5.1.3.13). Catalysed by dTDP-4-dehydrorhamnose 3,5-epimerase: K60_036010.
4) dTDP-4-dehydro-beta-L-rhamnose => dTDP-L-rhamnose. dTDP-L-rhamnose + NADP+ <=> dTDP-4-dehydro-beta-L-rhamnose + NADPH + H+ (R02777, EC 1.1.1.133). Catalysed by dTDP-4-dehydrorhamnose reductase: K60_033960.

## Further reactions
dTDP-6-deoxy-beta-L-talose <=> dTDP-L-rhamnose (R10279, EC 5.1.3.25). Catalysed by dTDP-L-rhamnose 4-epimerase: K60_005690.

## Compounds on the reference map, across all species
D-Glucose 1-phosphate; dTDP-4-dehydro-beta-L-rhamnose; dTDP-glucose; dTDP-6-deoxy-beta-L-talose; dTDP-L-rhamnose; dTDP-4-amino-4,6-dideoxy-D-glucose; dTDP-D-glucuronate; dTDP-3,4-dioxo-2,6-dideoxy-D-glucose; dTDP-D-fucose; dTDP-4-dimethylamino-4,6-dideoxy-5-C-methyl-D-allose; dTDP-4-oxo-5-C-methyl-L-rhamnose; dTDP-4-amino-4,6-dideoxy-5-C-methyl-D-allose; dTDP-4-oxo-6-deoxy-D-glucose; dTDP-3-oxo-6-deoxy-D-glucose; dTDP-3-oxo-4,6-dideoxy-D-glucose; dTDP-3-amino-3,4,6-trideoxy-D-glucose; dTDP-D-desosamine; dTDP-6-deoxy-D-allose; dTDP-3-methyl-4-oxo-2,6-dideoxy-L-allose; dTDP-L-mycarose; Maltol; dTDP-L-megosamine; dTDP-L-olivose; dTDP-L-oleandrose; dTDP-4-oxo-2,6-dideoxy-D-glucose; dTDP-3-amino-3,6-dideoxy-D-glucose; dTDP-4-oxo-6-deoxy-D-allose; dTDP-4-oxo-2,6-dideoxy-L-mannose; dTDP-4-oxo-2,6-dideoxy-D-allose; dTDP-D-mycaminose; dTDP-3-amino-2,3,6-trideoxy-4-keto-D-glucose; dTDP-5-dimethyl-L-lyxose; dTDP-3-oxo-2,6-dideoxy-D-glucose; dTDP-2,6-dideoxy-D-kanosamine; dTDP-D-angolosamine; dTDP-4-oxo-2,3,6-trideoxy-D-glucose; dTDP-4-amino-2,3,4,6-tetradeoxy-D-glucose; dTDP-D-forosamine; dTDP-3-methyl-4-oxo-2,6-dideoxy-D-glucose; dTDP-3-amino-3,6-dideoxy-alpha-D-galactopyranose; dTDP-3-dimethylamino-3,6-dideoxy-alpha-D-galactopyranose; dTDP-3-dehydro-6-deoxy-alpha-D-galactopyranose; dTDP-3-acetamido-3,6-dideoxy-alpha-D-galactopyranose; dTDP-alpha-D-fucofuranose; dTDP-3-O-methyl-4-oxo-2,6-dideoxy-L-mannose; dTDP-3-N,N-dimethylamino-2,3,6-trideoxy-4-keto-D-glucose; dTDP-3-N,N-dimethylamino-4-oxo-2,3,6-trideoxy-L-allose; dTDP-4-hydroxyamino-4,6-dideoxy-alpha-D-glucose; dTDP-4-deoxy-4-thio-alpha-D-digitoxose; dTDP-3-O-methyl-beta-L-rhamnose; dTDP-4-oxo-alpha-D-xylose; dTDP-4-oxo-2-deoxy-alpha-D-pentos-2-ene; dTDP-4-oxo-2-deoxy-beta-L-xylose; dTDP-4-amino-2,4-dideoxy-beta-L-xylose; dTDP-4-methylamino-2,4-dideoxy-beta-L-xylose; dTDP-4-ethylamino-3-O-methyl-2,4-dideoxy-L-threo-pentopyranose; dTDP-3-methyl-4-oxo-alpha-D-ribopyranose; dTDP-madurosamine

## Modules complete in this genome
dTDP-L-Rha biosynthesis, Glc-1P => dTDP-L-Rha (M00793)

## Related pathways
Novobiocin biosynthesis; Amino sugar and nucleotide sugar metabolism; Streptomycin biosynthesis
